One subsystem of KBase model GCF_001729525.1, a genome-scale metabolic model of Brevibacterium aurantiacum: 18 reactions.
The model file names no subsystems; reactions are grouped by the subsystem or pathway that their identifiers have in BiGG, VMH, KEGG or MetaCyc, so a group may be only a fragment of its pathway.

1. phosphoenolpyruvate:D-arabinose-5-phosphate C-(1-carboxyvinyl)transferase (phosphate-hydrolysing, 2-carboxy-2-oxoethyl-forming), EC 2.5.1.55, 4.1.2.16
   H2O + Phosphoenolpyruvate + D-Arabinose5-phosphate -> Phosphate + 3-Deoxy-D-manno-octulosonate8-phosphate  (cytosol)

2. 3-Deoxy-D-manno-octulosonate-8-phosphate 8-phosphohydrolase, EC 3.1.3.45
   H2O + 3-Deoxy-D-manno-octulosonate8-phosphate -> Phosphate + KDO  (cytosol)

3. CTP:3-deoxy-D-manno-octulosonate cytidylyltransferase, EC 2.7.7.38
   CTP + KDO -> PPi + H+ + CMP-KDO  (cytosol)

4. CMP-3-deoxy-D-manno-oct-2-ulosonate:(KDO)-lipid IVA 3-deoxy-D-manno-oct-2-ulosonate transferase, EC 2.4.99.13
   CMP-KDO + KDO-lipid IV(A) -> CMP + H+ + kdo2-lipid iva  (cytosol)

5. Endotoxin Synthesis (lauroyl transferase), EC 2.3.1.-, 2.3.1.241
   kdo2-lipid iva + Dodecanoyl-ACP -> Lauroyl-KDO2-lipid IV(A) + ACP  (cytosol)

6. Endotoxin Synthesis (myristoyl transferase), EC 2.3.1.-
   Lauroyl-KDO2-lipid IV(A) + Myristoyl-ACP -> kdo2-lipid a + ACP  (cytosol)

7. CMP-3-deoxy-D-manno-oct-2-ulosonate:lipid IVA 3-deoxy-D-manno-oct-2-ulosonate transferase, EC 2.4.99.12
   CMP-KDO + Lipid IV(A) -> CMP + H+ + KDO-lipid IV(A)  (cytosol)

8. (R)-3-Hydroxytetradecanoly-[acyl-carrier-protein]:UDP-N-acetyl-glucosamine 3-O-(3-hydroxytetradecanoyl)transferase, EC 2.3.1.129
   UDP-N-acetylglucosamine + H+ + HMA -> UDP-3-O-(beta-hydroxymyristoyl)-N-acetylglucosamine + ACP  (cytosol)

9. UDP-3-O-[(3R)-3-hydroxymyristoyl]-N-acetylglucosamine amidohydrolase, EC 3.5.1.108
   H2O + UDP-3-O-(beta-hydroxymyristoyl)-N-acetylglucosamine -> Acetate + UDP-3-O-(beta-hydroxymyristoyl)-D-glucosamine  (cytosol)

10. (3R)-3-hydroxymyristoyl-[acyl-carrier protein]:UDP-3-O-[(3R)-3-hydroxymyristoyl]-alpha-D-glucosamine N-acetyltransferase, EC 2.3.1.191
   UDP-3-O-(beta-hydroxymyristoyl)-D-glucosamine + HMA -> UDP-2,3-bis(3-hydroxytetradecanoyl)glucosamine + ACP  (cytosol)

11. UDP-2,3-bis[(3R)-3-hydroxymyristoyl]-alpha-D-glucosamine 2,3-bis[(3R)-3-hydroxymyristoyl]-beta-D-glucosaminyl 1-phosphate phosphohydrolase, EC 3.6.1.54
   H2O + UDP-2,3-bis(3-hydroxytetradecanoyl)glucosamine -> 2 H+ + UMP + Lipid X  (cytosol)

12. UDP-2,3-bis(3-hydroxytetradecanoyl)glucosamine:2,3-bis-(3-hydroxytetradecanoyl)-alpha-D-glucosaminyl-1-phosphate 2,3-bis(3-hydroxytetradecanoyl)-glucosaminyltransferase, EC 2.4.1.182
   UDP-2,3-bis(3-hydroxytetradecanoyl)glucosamine + Lipid X -> UDP + Lipid A disaccharide  (cytosol)

13. ATP:2,3,2',3'-tetrakis(3-hydroxytetradecanoyl)-D-glucosaminyl-beta-D-1,6-glucosaminyl-alpha-phosphate 4-O'-phosphotransferase, EC 2.7.1.130
   ATP + Lipid A disaccharide -> ADP + H+ + Lipid IV(A)  (cytosol)

14. D-glycero-beta-D-manno-heptose-7-phosphate aldose-ketose-isomerase, EC 5.3.1.28
   Sedoheptulose7-phosphate -> D-Glycero-D-manno-heptose7-phosphate  (cytosol)

15. ATP:D-glycero-beta-D-manno-heptose 7-phosphate 1-phosphotransferase, EC 2.7.1.167
   ATP + D-Glycero-D-manno-heptose7-phosphate -> ADP + H+ + D-Glycero-D-manno-heptose1-7-bisphosphate  (cytosol)

16. D-glycero-beta-D-manno-heptose 1,7-bisphosphate 7-phosphohydrolase, EC 3.1.3.82
   H2O + D-Glycero-D-manno-heptose1-7-bisphosphate -> Phosphate + D-Glycero-D-manno-heptose1-phosphate  (cytosol)

17. ATP:D-glycero-beta-D-manno-heptose 1-phosphate adenylyltransferase, EC 2.7.7.70
   ATP + D-Glycero-D-manno-heptose1-phosphate -> PPi + ADP-D-glycero-D-manno-heptose  (cytosol)

18. ADP-D-glycero-D-manno-heptose 6-epimerase, EC 5.1.3.20
   ADP-D-glycero-D-manno-heptose -> ADP-L-glycero-D-manno-heptose  (cytosol)

Subsystem: Lipopolysaccharide biosynthesis